Enterobacter-Hormaechei (paromita98/RECONSTRUCTION-OF-GENOME-SCALE-METABOLIC-MODEL): NADH to cytochrome bd oxidase electron transfer II
Organism: Enterobacter hormaechei
3 reactions and 18 genes.

reaction | equation | compartment | EC | gene rule | PMID
NADH:ubiquinone oxidoreductase | H+ + NADH + Q => NAD + QH2 | cytosol | 1.6.5.9 | (NZ_CP035385_1_3274897_3273443 and NZ_CP035385_1_3276433_3274907 and NZ_CP035385_1_3278435_3276633 and NZ_CP035385_1_3279285_3278734 and (NZ_CP035385_1_3279838_3279299 or NZ_CP035385_1_3288464_3288027) and NZ_CP035385_1_3280830_3279862 and NZ_CP035385_1_3283550_3280833 and NZ_CP035385_1_3284942_3283608 and NZ_CP035385_1_3285439_3284942 and NZ_CP035385_1_3288008_3287337 and NZ_CP035385_1_880134_880904 and NZ_CP035385_1_880927_881541) or NZ_CP035385_1_1237245_1238807 | -
cytochrome oxidase bd (ubiquinol-8: 2 protons) (periplasm) | 2 H+ [cytosol] + 0.5 O2 [cytosol] + Ubiquinol-8 [cytosol] => H2O [cytosol] + 2 H+ [extracellular space] + Ubiquinone-8 [cytosol] | several | 7.1.1.7, 1.10.3.14 | (NZ_CP035385_1_1336148_1337713 or NZ_CP035385_1_2490921_2492291 or NZ_CP035385_1_3804985_3806373) and NZ_CP035385_1_1337732_1338868 | -
ubiquinol oxidase | 4 H+ [cytosol] + O2 [cytosol] + 2 Ubiquinol-8 [cytosol] => 2 H2O [cytosol] + 4 H+ [extracellular space] + 2 Ubiquinone-8 [cytosol] | several | 7.1.1.7, 1.10.3.14 | (NZ_CP035385_1_1336148_1337713 or NZ_CP035385_1_2490921_2492291 or NZ_CP035385_1_3804985_3806373) and NZ_CP035385_1_1337732_1338868 | -

Genes: NZ_CP035385_1_3274897_3273443, NZ_CP035385_1_3276433_3274907, NZ_CP035385_1_3278435_3276633, NZ_CP035385_1_3279285_3278734, NZ_CP035385_1_3279838_3279299, NZ_CP035385_1_3288464_3288027, NZ_CP035385_1_3280830_3279862, NZ_CP035385_1_3283550_3280833, NZ_CP035385_1_3284942_3283608, NZ_CP035385_1_3285439_3284942, NZ_CP035385_1_3288008_3287337, NZ_CP035385_1_880134_880904, NZ_CP035385_1_880927_881541, NZ_CP035385_1_1237245_1238807, NZ_CP035385_1_1336148_1337713, NZ_CP035385_1_2490921_2492291, NZ_CP035385_1_3804985_3806373, NZ_CP035385_1_1337732_1338868